Nitrogen metabolism in Bacillus subtilis subsp subtilis str NCIB 3610
Subsystem of AGORA2 Bacillus subtilis subsp subtilis str NCIB 3610, a genome-scale metabolic model of Bacillus subtilis subsp subtilis str NCIB 3610, version 2.01. It holds 4 reactions and 2 genes.

1. nitric oxide dioxygenase (NODOx), EC 1.14.12.17
   Nicotinamide adenine dinucleotide - reduced + 2 Nitric oxide + 2 O2 -> proton + Nicotinamide adenine dinucleotide + 2 Nitrate  (cytosol)
   Genes: 535026.3.1407_88.peg

2. nitrate reductase NADH (NTRARx), EC 1.7.1.1
   proton + Nicotinamide adenine dinucleotide - reduced + Nitrate -> Water + Nicotinamide adenine dinucleotide + Nitrite  (cytosol)
   Genes: 535026.3.352_34.peg

3. nitrate reductase NADPH (NTRARy), EC 1.7.1.3
   proton + Nicotinamide adenine dinucleotide phosphate - reduced + Nitrate -> Water + Nicotinamide adenine dinucleotide phosphate + Nitrite  (cytosol)
   Genes: 535026.3.352_34.peg

4. nitric oxide dioxygenase (NODOy), EC 1.14.12.17
   Nicotinamide adenine dinucleotide phosphate - reduced + 2 Nitric oxide + 2 O2 -> proton + Nicotinamide adenine dinucleotide phosphate + 2 Nitrate  (cytosol)
   Genes: 535026.3.1407_88.peg